Metabolic pathways - Prunus persica (peach) (part 5 of 13)
KEGG pathway pper01100
Organism: Prunus persica (peach) (Eukaryotes > Plants > Eudicots > Rose family)
The steps and any description are KEGG's general ones. This genome's genes are matched to them by orthology.

Molybdenum cofactor biosynthesis, GTP => molybdenum cofactor (module M00880, complete in this genome)
Step 1: GTP <=> (8S)-3',8-Cyclo-7,8-dihydroguanosine 5'-triphosphate. GTP + S-Adenosyl-L-methionine + Reduced acceptor <=> (8S)-3',8-Cyclo-7,8-dihydroguanosine 5'-triphosphate + 5'-Deoxyadenosine + L-Methionine + Acceptor (R09394, EC 4.1.99.22). Catalysed by GTP 3',8-cyclase: 18789367.
Step 2: (8S)-3',8-Cyclo-7,8-dihydroguanosine 5'-triphosphate <=> Precursor Z. (8S)-3',8-Cyclo-7,8-dihydroguanosine 5'-triphosphate + H2O <=> Precursor Z + Diphosphate (R11372, EC 4.6.1.17). Catalysed by cyclic pyranopterin monophosphate synthase: 18784591.
Step 3: Precursor Z <=> Molybdopterin. Precursor Z + 2 Thiocarboxy-[sulfur-carrier protein] <=> Molybdopterin + 2 Sulfur-carrier protein (R09395, EC 2.8.1.12). Catalysed by molybdopterin synthase catalytic subunit: 18778612.
Step 4: Molybdopterin <=> Adenylated molybdopterin. ATP + Molybdopterin <=> Diphosphate + Adenylated molybdopterin (R09726, EC 2.7.7.75). Catalysed by gephyrin: 18775175.
Step 5: Adenylated molybdopterin <=> Molybdoenzyme molybdenum cofactor. Adenylated molybdopterin + Molybdate <=> Molybdoenzyme molybdenum cofactor + AMP + H2O (R09735, EC 2.10.1.1). Catalysed by gephyrin: 18775175.

Adenine ribonucleotide biosynthesis, IMP => ADP,ATP (module M00049, complete in this genome)
Step 1: IMP <=> N6-(1,2-Dicarboxyethyl)-AMP. GTP + IMP + L-Aspartate <=> GDP + Orthophosphate + N6-(1,2-Dicarboxyethyl)-AMP (R01135, EC 6.3.4.4). Catalysed by adenylosuccinate synthase: 18768320, 18777760.
Step 2: N6-(1,2-Dicarboxyethyl)-AMP <=> AMP. N6-(1,2-Dicarboxyethyl)-AMP <=> Fumarate + AMP (R01083, EC 4.3.2.2). Catalysed by adenylosuccinate lyase: 18770765.
Step 3: AMP <=> ADP. ATP + AMP <=> 2 ADP (R00127, EC 2.7.4.3). Catalysed by adenylate kinase: 18771366, 18775078, 18777377, 18784281, 18785374, 18789250; adenylate kinase: 18766515, 18790322.
Step 4: ADP <=> ATP. ATP + NDP <=> ADP + Nucleoside triphosphate (R00331, EC 2.7.4.6). Catalysed by nucleoside-diphosphate kinase: 18776841, 18786972, 18793079.

Abscisic acid biosynthesis, plants, 9'-cis-neoxanthin/9-cis-violaxanthin => abscisic acid (module M00372, complete in this genome)
Step 1: 9'-cis-Neoxanthin <=> Xanthoxin. 9'-cis-Neoxanthin + Oxygen <=> Xanthoxin + C25-Allenic-apo-aldehyde (R06952, EC 1.13.11.51). Catalysed by 9-cis-epoxycarotenoid dioxygenase: 18780686, 18780753, 18792568, 18792639.
Step 2: New starting compound: 9-cis-Violaxanthin <=> Xanthoxin. 9-cis-Violaxanthin + Oxygen <=> Xanthoxin + C25-Epoxy-apo-aldehyde (R06953, EC 1.13.11.51). Catalysed by 9-cis-epoxycarotenoid dioxygenase: 18780686, 18780753, 18792568, 18792639.
Step 3: Xanthoxin <=> Abscisic aldehyde. Xanthoxin + NAD+ <=> Abscisic aldehyde + NADH + H+ (R06954, EC 1.1.1.288). Catalysed by xanthoxin dehydrogenase: 18785370.
Step 4: Abscisic aldehyde <=> Abscisate. Abscisic aldehyde + H2O + Oxygen <=> Abscisate + Hydrogen peroxide (R06957, EC 1.2.3.14). Catalysed by abscisic-aldehyde oxidase: 18773222.

C4-dicarboxylic acid cycle, NADP - malic enzyme type (module M00172, complete in this genome)
Step 1: Phosphoenolpyruvate <=> Oxaloacetate. Reaction R00345 (18779393, 18781777, 18791377), as in step 1 of module M00171.
Step 2: Oxaloacetate <=> (S)-Malate. (S)-Malate + NADP+ <=> Oxaloacetate + NADPH + H+ (R00343, EC 1.1.1.82). Catalysed by malate dehydrogenase (NADP+): 18785428.
Step 3: (S)-Malate <=> Pyruvate + CO2. (S)-Malate + NADP+ <=> Pyruvate + CO2 + NADPH + H+ (R00216, EC 1.1.1.40). Catalysed by malate dehydrogenase (oxaloacetate-decarboxylating)(NADP+): 18769323, 18782274, 18788804.
Step 4: Pyruvate <=> Phosphoenolpyruvate. Reaction R00206 (18792472), as in step 8 of module M00171.

Glycine cleavage system (module M00621, complete in this genome)
Step 1: Glycine + Lipoylprotein <=> [Protein]-S8-aminomethyldihydrolipoyllysine + CO2 (R03425, EC 1.4.4.2). Catalysed by glycine cleavage system P protein (glycine dehydrogenase): 18788414.
Step 2: [Protein]-S8-aminomethyldihydrolipoyllysine + Tetrahydrofolate <=> Dihydrolipoylprotein + 5,10-Methylenetetrahydrofolate + Ammonia (R04125, EC 2.1.2.10). Catalysed by glycine cleavage system T protein (aminomethyltransferase): 18779746.
Step 3: Dihydrolipoylprotein <=> Lipoylprotein. Dihydrolipoylprotein + NAD+ <=> Lipoylprotein + NADH + H+ (R03815, EC 1.8.1.4). Catalysed by dihydrolipoyl dehydrogenase: 18789271, 18793393.
Step 4: From the substrate of step 2: Glycine + Tetrahydrofolate <=> Ammonia + 5,10-Methylenetetrahydrofolate. Reaction R01221 (18788414, 18789271, 18793393, 18779746, 18777607, 18781505), as in step 10 of module M00532.

Leucine biosynthesis, 2-oxoisovalerate => 2-oxoisocaproate (module M00432, complete in this genome)
Step 1: 3-Methyl-2-oxobutanoic acid + Acetyl-CoA <=> alpha-Isopropylmalate. alpha-Isopropylmalate + CoA <=> Acetyl-CoA + 3-Methyl-2-oxobutanoic acid + H2O (R01213, EC 2.3.3.13). Catalysed by 2-isopropylmalate synthase: 18772377.
Step 2: alpha-Isopropylmalate => (2R,3S)-3-Isopropylmalate. alpha-Isopropylmalate <=> 2-Isopropylmaleate + H2O (R03968, EC 4.2.1.33). Catalysed by 3-isopropylmalate/(R)-2-methylmalate dehydratase large subunit: 18789787; 3-isopropylmalate/(R)-2-methylmalate dehydratase small subunit: 109949257. Then: (2R,3S)-3-Isopropylmalate <=> 2-Isopropylmaleate + H2O (R04001, EC 4.2.1.33). Catalysed by 3-isopropylmalate/(R)-2-methylmalate dehydratase large subunit: 18789787; 3-isopropylmalate/(R)-2-methylmalate dehydratase small subunit: 109949257.
Step 3: (2R,3S)-3-Isopropylmalate <=> 4-Methyl-2-oxopentanoate. (2R,3S)-3-Isopropylmalate + NAD+ <=> (2S)-2-Isopropyl-3-oxosuccinate + NADH + H+ (R04426, EC 1.1.1.85). Catalysed by 3-isopropylmalate dehydrogenase: 18783227. Then: 4-Methyl-2-oxopentanoate + CO2 <=> (2S)-2-Isopropyl-3-oxosuccinate (R01652). Non-enzymatic.

Fatty acid biosynthesis, initiation (module M00082, complete in this genome)
Step 1: Acetyl-CoA <=> Malonyl-CoA. ATP + Acetyl-CoA + HCO3- <=> ADP + Orthophosphate + Malonyl-CoA (R00742, EC 6.4.1.2). Catalysed by acetyl-CoA carboxylase, biotin carboxylase subunit: 18781239, 18791474; acetyl-CoA carboxylase carboxyl transferase subunit alpha: 18773276, 18787204; acetyl-CoA carboxylase carboxyl transferase subunit beta: accD (9978734); acetyl-CoA carboxylase biotin carboxyl carrier protein: 18769460, 18781625; acetyl-CoA carboxylase / biotin carboxylase 1: 18789357.
Step 2: Malonyl-CoA <=> Malonyl-[acyl-carrier protein]. Malonyl-CoA + Acyl-carrier protein <=> CoA + Malonyl-[acyl-carrier protein] (R01626, EC 2.3.1.39). Catalysed by [acyl-carrier-protein] S-malonyltransferase: 18772917.
Step 3: From the substrate of step 1: Acetyl-CoA <=> Acetyl-[acyl-carrier protein]. Reaction R01624. No gene is listed for this step.
Step 4: Acetyl-[acyl-carrier protein] + Malonyl-[acyl-carrier protein] <=> Acetoacetyl-[acp]. Reaction R04355 (18770245, 18776134, 18780703, 18782491, 18782594), as in step 1 of module M00083.
- Alternative to steps 3-4: Acetyl-CoA + Malonyl-[acyl-carrier protein] <=> Acetoacetyl-[acp]. Acetyl-CoA + Malonyl-[acyl-carrier protein] <=> Acetoacetyl-[acp] + CoA + CO2 (R10707, EC 2.3.1.180). Catalysed by 3-oxoacyl-[acyl-carrier-protein] synthase III: 18776565.

Triacylglycerol biosynthesis (module M00089, complete in this genome)
Step 1: sn-Glycerol 3-phosphate <=> 1-Acyl-sn-glycerol 3-phosphate. sn-Glycerol 3-phosphate + Acyl-CoA <=> 1-Acyl-sn-glycerol 3-phosphate + CoA (R00851, EC 2.3.1.15). Catalysed by glycerol-3-phosphate O-acyltransferase: 18777342; glycerol-3-phosphate O-acyltransferase 3/4: 18768434; glycerol-3-phosphate acyltransferase: 18774839, 18783390, 18784694, 18785057, 18788088, 18791641.
Step 2: 1-Acyl-sn-glycerol 3-phosphate <=> Phosphatidate. Phosphatidate + CoA <=> 1-Acyl-sn-glycerol 3-phosphate + Acyl-CoA (R02241, EC 2.3.1.51). Catalysed by 1-acyl-sn-glycerol-3-phosphate acyltransferase: 18771275; lysocardiolipin and lysophospholipid acyltransferase: 18766882, 18790154; lysophospholipid acyltransferase: 18776888; lysophosphatidic acid acyltransferase / lysophosphatidylinositol acyltransferase: 18770800, 18779661, 18780476; TAG lipase / steryl ester hydrolase / phospholipase A2 / LPA acyltransferase: 18771147.
Step 3: Phosphatidate <=> 1,2-Diacyl-sn-glycerol. Phosphatidate + H2O <=> 1,2-Diacyl-sn-glycerol + Orthophosphate (R02239, EC 3.1.3.4). Catalysed by phosphatidate phosphatase LPIN: 18772211, 18793032.
Step 4: 1,2-Diacyl-sn-glycerol <=> Triacylglycerol. Triacylglycerol + CoA <=> 1,2-Diacyl-sn-glycerol + Acyl-CoA (R02251, EC 2.3.1.20). Catalysed by diacylglycerol O-acyltransferase 1: 18769247; diacylglycerol O-acyltransferase 2, plant: 18769314, 18770819; diacylglycerol O-acyltransferase 3, plant: 18792093; diacylglycerol/phytol O-acyltransferase: 18773000, 18782762.

Lipoic acid biosynthesis, plants and bacteria, octanoyl-ACP => dihydrolipoyl-E2/H (module M00881, complete in this genome)
Step 1: Octanoyl-[acp] <=> [Lipoyl-carrier protein E2]-N6-octanoyl-L-lysine. Octanoyl-[acp] + Lipoyl-carrier protein E2 <=> [Lipoyl-carrier protein E2]-N6-octanoyl-L-lysine + Acyl-carrier protein (R12427, EC 2.3.1.181). Catalysed by lipoyl(octanoyl) transferase: 18777546.
Step 2: [Lipoyl-carrier protein E2]-N6-octanoyl-L-lysine <=> Enzyme N6-(dihydrolipoyl)lysine. [Lipoyl-carrier protein E2]-N6-octanoyl-L-lysine + [Fe-S] cluster scaffold protein carrying a [4Fe-4S]2+ cluster + 2 S-Adenosyl-L-methionine + 2 Reduced [2Fe-2S] ferredoxin + 8 H+ <=> Enzyme N6-(dihydrolipoyl)lysine + [Fe-S] cluster scaffold protein + 2 Hydrogen sulfide + 4 Fe2+ + 2 L-Methionine + 2 5'-Deoxyadenosine + 2 Oxidized [2Fe-2S] ferredoxin (R12423, EC 2.8.1.8). Catalysed by lipoyl synthase: 18783678, 18789052.
Step 3: From the substrate of step 1: Octanoyl-[acp] <=> [Glycine cleavage system H]-N6-octanoyl-L-lysine. Octanoyl-[acp] + Glycine cleavage system H <=> [Glycine cleavage system H]-N6-octanoyl-L-lysine + Acyl-carrier protein (R12428, EC 2.3.1.181). Catalysed by lipoyl(octanoyl) transferase: 18777546; lipoyl(octanoyl) transferase 2: 18775208.
Step 4: [Glycine cleavage system H]-N6-octanoyl-L-lysine <=> Dihydrolipoylprotein. [Glycine cleavage system H]-N6-octanoyl-L-lysine + [Fe-S] cluster scaffold protein carrying a [4Fe-4S]2+ cluster + 2 S-Adenosyl-L-methionine + 2 Reduced [2Fe-2S] ferredoxin + 8 H+ <=> Dihydrolipoylprotein + [Fe-S] cluster scaffold protein + 2 Hydrogen sulfide + 4 Fe2+ + 2 L-Methionine + 2 5'-Deoxyadenosine + 2 Oxidized [2Fe-2S] ferredoxin (R12424, EC 2.8.1.8). Catalysed by lipoyl synthase: 18783678, 18789052.

UDP-GlcNAc biosynthesis, eukaryotes, Fru-6P => UDP-GlcNAc (module M00892, complete in this genome)
Step 1: D-Fructose 6-phosphate <=> D-Glucosamine 6-phosphate. L-Glutamine + D-Fructose 6-phosphate <=> L-Glutamate + D-Glucosamine 6-phosphate (R00768, EC 2.6.1.16). Catalysed by glutamine---fructose-6-phosphate transaminase (isomerizing): 18772942.
Step 2: D-Glucosamine 6-phosphate <=> N-Acetyl-D-glucosamine 6-phosphate. Acetyl-CoA + D-Glucosamine 6-phosphate <=> CoA + N-Acetyl-D-glucosamine 6-phosphate (R02058, EC 2.3.1.4). Catalysed by glucosamine-phosphate N-acetyltransferase: 18771486.
Step 3: N-Acetyl-D-glucosamine 6-phosphate <=> N-Acetyl-alpha-D-glucosamine 1-phosphate (R08193, EC 5.4.2.3). Catalysed by phosphoacetylglucosamine mutase: 18777806.
Step 4: N-Acetyl-alpha-D-glucosamine 1-phosphate <=> UDP-N-acetyl-alpha-D-glucosamine. UTP + N-Acetyl-alpha-D-glucosamine 1-phosphate <=> Diphosphate + UDP-N-acetyl-alpha-D-glucosamine (R00416, EC 2.7.7.23). Catalysed by UDP-N-acetylglucosamine/UDP-N-acetylgalactosamine diphosphorylase: 18778695.

Phenylalanine biosynthesis, chorismate => arogenate => phenylalanine (module M00910, complete in this genome)
Step 1: Chorismate <=> Prephenate (R01715, EC 5.4.99.5). Catalysed by chorismate mutase: 18783912, 18790892, 18792295.
Step 2: Prephenate <=> L-Arogenate. Oxaloacetate + L-Arogenate <=> L-Aspartate + Prephenate (R01731, EC 2.6.1.78). Catalysed by bifunctional aspartate aminotransferase and glutamate/aspartate-prephenate aminotransferase: 18772763. Alternatively: L-Arogenate + 2-Oxoglutarate <=> Prephenate + L-Glutamate (R07276, EC 2.6.1.79). Catalysed by bifunctional aspartate aminotransferase and glutamate/aspartate-prephenate aminotransferase: 18772763.
Step 3: L-Arogenate <=> L-Phenylalanine. L-Arogenate <=> L-Phenylalanine + H2O + CO2 (R00691, EC 4.2.1.51, 4.2.1.91). Catalysed by arogenate/prephenate dehydratase: 18772753, 18774516, 18778538.

Proline metabolism (module M00972, complete in this genome)
Step 1: L-Ornithine <=> L-Glutamate 5-semialdehyde. L-Ornithine + 2-Oxoglutarate <=> L-Glutamate 5-semialdehyde + L-Glutamate (R00667, EC 2.6.1.13). Catalysed by ornithine--oxo-acid transaminase: 18778148.
Step 2: L-Glutamate 5-semialdehyde <=> (S)-1-Pyrroline-5-carboxylate. L-Glutamate 5-semialdehyde <=> (S)-1-Pyrroline-5-carboxylate + H2O (R03314). Non-enzymatic.
Step 3: (S)-1-Pyrroline-5-carboxylate <=> L-Proline. L-Proline + NAD+ <=> (S)-1-Pyrroline-5-carboxylate + NADH + H+ (R01248, EC 1.5.1.2). Catalysed by pyrroline-5-carboxylate reductase: 18769482, 18770525. Alternatively: L-Proline + NADP+ <=> (S)-1-Pyrroline-5-carboxylate + NADPH + H+ (R01251, EC 1.5.1.2). Catalysed by pyrroline-5-carboxylate reductase: 18769482, 18770525.
Step 4: L-Proline <=> (S)-1-Pyrroline-5-carboxylate. L-Proline + Quinone <=> (S)-1-Pyrroline-5-carboxylate + Hydroquinone (R01253, EC 1.5.5.2). Catalysed by proline dehydrogenase: 18783516.

Thiamine salvage pathway, HMP/HET => TMP (module M00899, complete in this genome)
Step 1: 5-(2-Hydroxyethyl)-4-methylthiazole <=> 4-Methyl-5-(2-phosphooxyethyl)thiazole. ATP + 5-(2-Hydroxyethyl)-4-methylthiazole <=> ADP + 4-Methyl-5-(2-phosphooxyethyl)thiazole (R04448, EC 2.7.1.50). Catalysed by hydroxyethylthiazole kinase: 18792685.
Step 2: New starting compound: 4-Amino-5-hydroxymethyl-2-methylpyrimidine <=> 4-Amino-2-methyl-5-(phosphooxymethyl)pyrimidine. ATP + 4-Amino-5-hydroxymethyl-2-methylpyrimidine <=> ADP + 4-Amino-2-methyl-5-(phosphooxymethyl)pyrimidine (R03471, EC 2.7.1.49). Catalysed by hydroxymethylpyrimidine kinase / phosphomethylpyrimidine kinase / thiamine-phosphate diphosphorylase: 18788773.
Step 3: 4-Amino-2-methyl-5-(phosphooxymethyl)pyrimidine <=> 4-Amino-5-hydroxymethyl-2-methylpyrimidine diphosphate. ATP + 4-Amino-2-methyl-5-(phosphooxymethyl)pyrimidine <=> ADP + 4-Amino-5-hydroxymethyl-2-methylpyrimidine diphosphate (R04509, EC 2.7.4.7). Catalysed by hydroxymethylpyrimidine kinase / phosphomethylpyrimidine kinase / thiamine-phosphate diphosphorylase: 18788773.
Step 4: 4-Amino-5-hydroxymethyl-2-methylpyrimidine diphosphate + 4-Methyl-5-(2-phosphooxyethyl)thiazole <=> Thiamin monophosphate. 4-Amino-5-hydroxymethyl-2-methylpyrimidine diphosphate + 4-Methyl-5-(2-phosphooxyethyl)thiazole <=> Diphosphate + Thiamin monophosphate (R03223, EC 2.5.1.3). Catalysed by hydroxymethylpyrimidine kinase / phosphomethylpyrimidine kinase / thiamine-phosphate diphosphorylase: 18788773.

Lutein biosynthesis, plants, lycopene => lutein (module M01040, complete in this genome)
Step 1: Lycopene <=> delta-Carotene (R06963, EC 5.5.1.18). Catalysed by lycopene epsilon-cyclase: 18771479.
Step 2: delta-Carotene <=> alpha-Carotene (R06962, EC 5.5.1.19). Catalysed by lycopene beta-cyclase: 18771811.
Step 3: alpha-Carotene <=> Zeinoxanthin. alpha-Carotene + 2 Reduced ferredoxin + H+ + Oxygen <=> Zeinoxanthin + 2 Oxidized ferredoxin + H2O (R07530, EC 1.14.15.24, 1.14.-.-). Catalysed by beta-carotene 3-hydroxylase: 18777389, 18787302; beta-ring hydroxylase: 18773654.
Step 4: Zeinoxanthin <=> Lutein. Zeinoxanthin + [Reduced NADPH---hemoprotein reductase] + Oxygen <=> Lutein + [Oxidized NADPH---hemoprotein reductase] + H2O (R07531, EC 1.14.14.158). Catalysed by carotenoid epsilon hydroxylase: 18771385.

Xanthophyll cycle (module M01046, complete in this genome)
Step 1: Violaxanthin <=> Antheraxanthin. Violaxanthin + Ascorbate <=> Antheraxanthin + Dehydroascorbate + H2O (R07178, EC 1.23.5.1). Catalysed by violaxanthin de-epoxidase: 18774598.
Step 2: Antheraxanthin <=> Zeaxanthin. Antheraxanthin + Ascorbate <=> Zeaxanthin + Dehydroascorbate + H2O (R07179, EC 1.23.5.1). Catalysed by violaxanthin de-epoxidase: 18774598.
Step 3: Zeaxanthin <=> Antheraxanthin. Zeaxanthin + 2 Reduced ferredoxin + 2 H+ + Oxygen <=> Antheraxanthin + 2 Oxidized ferredoxin + H2O (R06946, EC 1.14.15.21). Catalysed by zeaxanthin epoxidase: 18770963, 18787006, 18787624.
Step 4: Antheraxanthin <=> Violaxanthin. Antheraxanthin + 2 Reduced ferredoxin + 2 H+ + Oxygen <=> Violaxanthin + 2 Oxidized ferredoxin + H2O (R06947, EC 1.14.15.21). Catalysed by zeaxanthin epoxidase: 18770963, 18787006, 18787624.

Zeaxanthin biosynthesis, lycopene => beta-carotene => zeaxanthin (module M01045, complete in this genome)
Step 1: Lycopene <=> gamma-Carotene (R05341, EC 5.5.1.19). Catalysed by lycopene beta-cyclase: 18771811.
Step 2: gamma-Carotene <=> beta-Carotene (R03824, EC 5.5.1.19). Catalysed by lycopene beta-cyclase: 18771811.
Step 3: beta-Carotene => beta-Cryptoxanthin. beta-Carotene + 2 Reduced ferredoxin + H+ + Oxygen <=> beta-Cryptoxanthin + 2 Oxidized ferredoxin + H2O (R07558, EC 1.14.15.24, 1.14.-.-). Catalysed by beta-carotene 3-hydroxylase: 18777389, 18787302; beta-ring hydroxylase: 18773654.
Step 4: beta-Cryptoxanthin => Zeaxanthin. beta-Cryptoxanthin + 2 Reduced ferredoxin + H+ + Oxygen <=> Zeaxanthin + 2 Oxidized ferredoxin + H2O (R07559, EC 1.14.15.24, 1.14.-.-). Catalysed by beta-carotene 3-hydroxylase: 18777389, 18787302; beta-ring hydroxylase: 18773654.

Serine biosynthesis, glycerate-3P => serine (module M00020, complete in this genome)
Step 1: 3-Phospho-D-glycerate <=> 3-Phosphonooxypyruvate. 3-Phospho-D-glycerate + NAD+ <=> 3-Phosphonooxypyruvate + NADH + H+ (R01513, EC 1.1.1.95). Catalysed by D-3-phosphoglycerate dehydrogenase / 2-oxoglutarate reductase: 18766210, 18782923.
Step 2: 3-Phosphonooxypyruvate <=> O-Phospho-L-serine. O-Phospho-L-serine + 2-Oxoglutarate <=> 3-Phosphonooxypyruvate + L-Glutamate (R04173, EC 2.6.1.52). Catalysed by phosphoserine aminotransferase: 18770835.
Step 3: O-Phospho-L-serine <=> L-Serine. O-Phospho-L-serine + H2O <=> L-Serine + Orthophosphate (R00582, EC 3.1.3.3). Catalysed by phosphoserine phosphatase: 18777300.

GABA (gamma-Aminobutyrate) shunt (module M00027, complete in this genome)
Step 1: L-Glutamate <=> 4-Aminobutanoate. L-Glutamate <=> 4-Aminobutanoate + CO2 (R00261, EC 4.1.1.15). Catalysed by glutamate decarboxylase: 18775971, 18783305, 18793981.
Step 2: 4-Aminobutanoate <=> Succinate semialdehyde. 4-Aminobutanoate + Pyruvate <=> Succinate semialdehyde + L-Alanine (R10178, EC 2.6.1.96). Catalysed by 4-aminobutyrate---pyruvate transaminase: 18781566.
Step 3: Succinate semialdehyde <=> Succinate. Succinate semialdehyde + NAD+ + H2O <=> Succinate + NADH + H+ (R00713, EC 1.2.1.24). Catalysed by succinate-semialdehyde dehydrogenase, mitochondrial: 18778265.

Ethylene biosynthesis, methionine => ethylene (module M00368, complete in this genome)
Step 1: L-Methionine <=> S-Adenosyl-L-methionine. Reaction R00177 (18771041, 18775020, 18785694, 18788092, 18791900), as in step 1 of module M00034.
Step 2: S-Adenosyl-L-methionine <=> 1-Aminocyclopropane-1-carboxylate. S-Adenosyl-L-methionine <=> 1-Aminocyclopropane-1-carboxylate + 5'-Methylthioadenosine (R00179, EC 4.4.1.14). Catalysed by 1-aminocyclopropane-1-carboxylate synthase: 18769044, 18769052, 18775476, 18791560; 1-aminocyclopropane-1-carboxylate synthase 1/2/6: 18775762, 18787058.
Step 3: 1-Aminocyclopropane-1-carboxylate <=> Ethylene. 1-Aminocyclopropane-1-carboxylate + Ascorbate + Oxygen <=> Ethylene + Cyanide ion + Dehydroascorbate + CO2 + 2 H2O (R07214, EC 1.14.17.4). Catalysed by aminocyclopropanecarboxylate oxidase: 18770210, 18781368, 18782609, 18784056, 18791775.

C10-C20 isoprenoid biosynthesis, bacteria (module M00364, complete in this genome)
Step 1: Dimethylallyl diphosphate + Isopentenyl diphosphate <=> Geranyl diphosphate. Dimethylallyl diphosphate + Isopentenyl diphosphate <=> Diphosphate + Geranyl diphosphate (R01658, EC 2.5.1.1). Catalysed by farnesyl diphosphate synthase: 18774754, 18780445; geranylgeranyl diphosphate synthase, type II: 18767937, 18769204, 18781155, 18781575; geranyl diphosphate synthase: 18778449.
Step 2: Geranyl diphosphate + Isopentenyl diphosphate <=> trans,trans-Farnesyl diphosphate. Geranyl diphosphate + Isopentenyl diphosphate <=> Diphosphate + trans,trans-Farnesyl diphosphate (R02003, EC 2.5.1.10). Catalysed by farnesyl diphosphate synthase: 18774754, 18780445; geranylgeranyl diphosphate synthase, type II: 18767937, 18769204, 18781155, 18781575.
Step 3: trans,trans-Farnesyl diphosphate + Isopentenyl diphosphate <=> Geranylgeranyl diphosphate. trans,trans-Farnesyl diphosphate + Isopentenyl diphosphate <=> Diphosphate + Geranylgeranyl diphosphate (R02061, EC 2.5.1.29). Catalysed by geranylgeranyl diphosphate synthase, type II: 18767937, 18769204, 18781155, 18781575.

Inositol phosphate metabolism, Ins(1,3,4)P3 => phytate (module M00132, complete in this genome)
Step 1: 1D-myo-Inositol 1,3,4-trisphosphate <=> 1D-myo-Inositol 1,3,4,6-tetrakisphosphate. ATP + 1D-myo-Inositol 1,3,4-trisphosphate <=> ADP + 1D-myo-Inositol 1,3,4,6-tetrakisphosphate (R03429, EC 2.7.1.159). Catalysed by inositol-1,3,4-trisphosphate 5/6-kinase / inositol-tetrakisphosphate 1-kinase: 18767691, 18777458, 18785753, 18792697; inositol-1,3,4-trisphosphate 5/6-kinase: 18769098.
Step 2: 1D-myo-Inositol 1,3,4,6-tetrakisphosphate <=> 1D-myo-Inositol 1,3,4,5,6-pentakisphosphate. ATP + 1D-myo-Inositol 1,3,4,6-tetrakisphosphate <=> ADP + 1D-myo-Inositol 1,3,4,5,6-pentakisphosphate (R03478, EC 2.7.1.140). Catalysed by inositol-polyphosphate multikinase: 18776852.
Step 3: 1D-myo-Inositol 1,3,4,5,6-pentakisphosphate <=> Phytic acid. Phytic acid + ADP <=> 1D-myo-Inositol 1,3,4,5,6-pentakisphosphate + ATP (R05202, EC 2.7.1.158). Catalysed by inositol-pentakisphosphate 2-kinase: 18790397, 18792552.

Flavonoid biosynthesis, naringenin => pelargonidin (module M00138, complete in this genome)
Step 1: Naringenin <=> Dihydrokaempferol. Naringenin + 2-Oxoglutarate + Oxygen <=> Dihydrokaempferol + Succinate + CO2 (R02444, EC 1.14.11.9). Catalysed by naringenin 3-dioxygenase: 18770366.
Step 2: Dihydrokaempferol <=> cis-3,4-Leucopelargonidin. cis-3,4-Leucopelargonidin + NADP+ <=> Dihydrokaempferol + NADPH + H+ (R03123, EC 1.1.1.219). Catalysed by bifunctional dihydroflavonol 4-reductase/flavanone 4-reductase: 18788884.
Step 3: cis-3,4-Leucopelargonidin <=> Pelargonidin. cis-3,4-Leucopelargonidin + 2-Oxoglutarate + Oxygen <=> Pelargonidin + Succinate + CO2 + 2 H2O (R04276, EC 1.14.20.4). Catalysed by anthocyanidin synthase: 18777055.

Proline biosynthesis, glutamate => proline (module M00015, complete in this genome)
Step 1: L-Glutamate <=> L-Glutamyl 5-phosphate. ATP + L-Glutamate <=> ADP + L-Glutamyl 5-phosphate (R00239, EC 2.7.2.11). Catalysed by delta-1-pyrroline-5-carboxylate synthetase: 18772536, 18785402.
Step 2: L-Glutamyl 5-phosphate <=> L-Glutamate 5-semialdehyde. L-Glutamate 5-semialdehyde + Orthophosphate + NADP+ <=> L-Glutamyl 5-phosphate + NADPH + H+ (R03313, EC 1.2.1.41). Catalysed by delta-1-pyrroline-5-carboxylate synthetase: 18772536, 18785402.
Step 3: L-Glutamate 5-semialdehyde <=> (S)-1-Pyrroline-5-carboxylate. L-Glutamate 5-semialdehyde <=> (S)-1-Pyrroline-5-carboxylate + H2O (R03314). Non-enzymatic.
Step 4: (S)-1-Pyrroline-5-carboxylate <=> L-Proline. Reaction R01251 (18769482, 18770525), as in step 3 of module M00972.

Acylglycerol degradation (module M00098, complete in this genome)
Step 1: Triacylglycerol <=> 1,2-Diacyl-sn-glycerol. Triacylglycerol + H2O <=> 1,2-Diacyl-sn-glycerol + Fatty acid (R02250, EC 3.1.1.3). Catalysed by TAG lipase / steryl ester hydrolase / phospholipase A2 / LPA acyltransferase: 18771147.
Step 2: 1,2-Diacyl-sn-glycerol <=> 1-Acylglycerol. 1,2-Diacyl-sn-glycerol + H2O <=> 1-Acylglycerol + Fatty acid (R02687, EC 3.1.1.3). Catalysed by TAG lipase / steryl ester hydrolase / phospholipase A2 / LPA acyltransferase: 18771147.
Step 3: 1-Acylglycerol <=> Glycerol. 1-Acylglycerol + H2O <=> Glycerol + Fatty acid (R01351, EC 3.1.1.23). Catalysed by acylglycerol lipase: 18767210, 18777545, 18780439, 18789489.

Betaine biosynthesis, choline => betaine (module M00555, complete in this genome)
Step 1: Choline <=> Betaine aldehyde. Choline + Oxygen + 2 Reduced ferredoxin + 2 H+ <=> Betaine aldehyde + 2 H2O + 2 Oxidized ferredoxin (R07409, EC 1.14.15.7). Catalysed by choline monooxygenase: 18793375.
Step 2: Betaine aldehyde <=> Betaine. Betaine aldehyde + NAD+ + H2O <=> Betaine + NADH + 2 H+ (R02565, EC 1.2.1.8). Catalysed by betaine-aldehyde dehydrogenase: 109949081, 18776639, 18782155; aldehyde dehydrogenase family 7 member A1: 18770979. Alternatively: Betaine aldehyde + NADP+ + H2O <=> Betaine + NADPH + 2 H+ (R02566, EC 1.2.1.8). Catalysed by betaine-aldehyde dehydrogenase: 109949081, 18776639, 18782155; aldehyde dehydrogenase family 7 member A1: 18770979.

Assimilatory nitrate reduction, nitrate => ammonia (module M00531, complete in this genome)
Step 1: Nitrate <=> Nitrite. Nitrite + NAD+ + H2O <=> Nitrate + NADH + H+ (R00794, EC 1.7.1.1, 1.7.1.2). Catalysed by nitrate reductase (NAD(P)H): 18790070. Alternatively: Nitrite + NADP+ + H2O <=> Nitrate + NADPH + H+ (R00796, EC 1.7.1.2, 1.7.1.3). Catalysed by nitrate reductase (NAD(P)H): 18790070.
Step 2: Nitrite <=> Ammonia. Ammonia + 2 H2O + 6 Oxidized ferredoxin <=> Nitrite + 6 Reduced ferredoxin + 6 H+ (R00790, EC 1.7.7.1). Catalysed by ferredoxin-nitrite reductase: 18767486.

Pectin degradation (module M00081, complete in this genome)
Step 1: Pectin <=> Pectate. Pectin + n H2O <=> n Methanol + Pectate (R02362, EC 3.1.1.11). Catalysed by pectinesterase: 18767106, 18768564, 18768833, 18770026, 18770135, 18770541, 18770645, 18771658, 18771762, 18771922, 18773063, 18773556, 18773764, 18774279, 18774655, 18774846, 18775229, 18778849, 18779699, 18781709, 18782515, 18783425, 18784316, 18785197, 18785350, 18786452, 18786658, 18786681, 18786841, 18786938, 18788049, 18788357, 18789273, 18790235, 18790886, 18791087, 18791348, 18791462, 18791671, 18791991, 18792267, 18792954, 18793253, 18793562, 18793849.
Step 2: Pectate <=> Digalacturonate. Pectate + H2O <=> Digalacturonate + Pectate (R02360, EC 3.2.1.15). Catalysed by polygalacturonase: 18766628, 18769074, 18769382, 18770358, 18770639, 18770715, 18770991, 18771052, 18771286, 18771379, 18771801, 18773364, 18774950, 18779267, 18779321, 18779856, 18781156, 18781402, 18781696, 18782466, 18784790, 18790404, 18792538.
Step 3: Digalacturonate <=> D-Galacturonate. Digalacturonate + H2O <=> 2 D-Galacturonate (R07413, EC 3.2.1.67). Catalysed by galacturan 1,4-alpha-galacturonidase: 109946434, 109946623, 109947073, 109947076, 109947090, 109947095, 109947096, 109947098, 109947835, 109947949, 109947976, 109947977, 109947978, 109947979, 109947980, 109947981, 109947982, 109948128, 109948130, 109948203, 109948206, 109948595, 109948636, 109948639, 18766892, 18767316, 18778184, 18778927, 18782872, 18790889, 18791178, 18792317.

Phosphatidylethanolamine (PE) biosynthesis, ethanolamine => PE (module M00092, complete in this genome)
Step 1: Ethanolamine <=> Ethanolamine phosphate. ATP + Ethanolamine <=> ADP + Ethanolamine phosphate (R01468, EC 2.7.1.82). Catalysed by ethanolamine kinase: 18769210; choline/ethanolamine kinase: 18766242, 18786204.
Step 2: Ethanolamine phosphate <=> CDP-ethanolamine. CTP + Ethanolamine phosphate <=> Diphosphate + CDP-ethanolamine (R02038, EC 2.7.7.14). Catalysed by ethanolamine-phosphate cytidylyltransferase: 18774649, 18792438.
Step 3: CDP-ethanolamine <=> Phosphatidylethanolamine. CDP-ethanolamine + 1,2-Diacyl-sn-glycerol <=> CMP + Phosphatidylethanolamine (R02057, EC 2.7.8.1). Catalysed by ethanolaminephosphotransferase: 18766777, 18771515.

Arginine biosynthesis, ornithine => arginine (module M00844, complete in this genome)
Step 1: Carbamoyl phosphate + L-Ornithine <=> L-Citrulline. Carbamoyl phosphate + L-Ornithine <=> Orthophosphate + L-Citrulline (R01398, EC 2.1.3.3). Catalysed by ornithine carbamoyltransferase: 18788820.
Step 2: L-Citrulline + L-Aspartate <=> N-(L-Arginino)succinate. ATP + L-Citrulline + L-Aspartate <=> AMP + Diphosphate + N-(L-Arginino)succinate (R01954, EC 6.3.4.5). Catalysed by argininosuccinate synthase: 18771283, 18776898.
Step 3: N-(L-Arginino)succinate <=> L-Arginine + Fumarate. N-(L-Arginino)succinate <=> Fumarate + L-Arginine (R01086, EC 4.3.2.1). Catalysed by argininosuccinate lyase: 18790206.

UDP-Xyl/L-Ara biosynthesis, UDP-Glc => UDP-Xyl => UDP-L-Ala (module M00997, complete in this genome)
Step 1: UDP-glucose <=> UDP-glucuronate. UDP-glucose + H2O + 2 NAD+ <=> UDP-glucuronate + 2 NADH + 2 H+ (R00286, EC 1.1.1.22). Catalysed by UDPglucose 6-dehydrogenase: 18769063, 18776928, 18783311, 18792957.
Step 2: UDP-glucuronate <=> UDP-D-xylose. UDP-glucuronate <=> UDP-D-xylose + CO2 (R01384, EC 4.1.1.35). Catalysed by UDP-glucuronate decarboxylase: 18768449, 18774495, 18774929, 18787091, 18789496; UDP-apiose/xylose synthase: 18773520.
Step 3: UDP-D-xylose <=> UDP-L-arabinose. UDP-L-arabinose <=> UDP-D-xylose (R01473, EC 5.1.3.5). Catalysed by UDP-arabinose 4-epimerase: 18780568, 18783632.

Sulfoquinovosyldiacylglycerol (SQDG) biosynthesis, glucose-1P => SQDG (module M01048, complete in this genome)
Step 1: D-Glucose 1-phosphate <=> UDP-glucose. Reaction R00289 (18782008, 18787376, 18790905, 18786699), as in step 1 of module M00854.
Step 2: UDP-glucose <=> UDP-6-sulfoquinovose. UDP-glucose + Sulfite <=> UDP-6-sulfoquinovose + H2O (R05775, EC 3.13.1.1). Catalysed by UDP-sulfoquinovose synthase: 18790466.
Step 3: UDP-6-sulfoquinovose + 1,2-Diacyl-sn-glycerol <=> Sulfoquinovosyldiacylglycerol. UDP-6-sulfoquinovose + 1,2-Diacyl-sn-glycerol <=> Sulfoquinovosyldiacylglycerol + UDP (R06867). Catalysed by sulfoquinovosyltransferase: 18772146.

UDP-L-Rha biosynthesis, UDP-Glc => UDP-L-Rha (module M01021, complete in this genome)
Step 1: UDP-glucose <=> UDP-4-dehydro-6-deoxy-D-glucose. UDP-glucose <=> UDP-4-dehydro-6-deoxy-D-glucose + H2O (R00293, EC 4.2.1.76). Catalysed by UDP-glucose 4,6-dehydratase: 18779650, 18783225, 18790933.
Step 2: UDP-4-dehydro-6-deoxy-D-glucose <=> UDP-4-keto-rhamnose (R08704, EC 1.1.1.-, 5.1.3.-). Catalysed by 3,5-epimerase/4-reductase: 18777949.
Step 3: UDP-4-keto-rhamnose <=> UDP-L-rhamnose. UDP-4-keto-rhamnose + NADPH + H+ <=> UDP-L-rhamnose + NADP+ (R08705, EC 1.1.1.-). Catalysed by 3,5-epimerase/4-reductase: 18777949.

UDP-GlcA biosynthesis, myo-inositol => GlcA => UDP-GlcA (module M00994, complete in this genome)
Step 1: myo-Inositol <=> D-Glucuronate. myo-Inositol + Oxygen <=> D-Glucuronate + H2O (R01184, EC 1.13.99.1). Catalysed by inositol oxygenase: 18771383, 18776577, 18777597, 18784382, 18790292.
Step 2: D-Glucuronate <=> D-Glucuronate 1-phosphate. ATP + D-Glucuronate <=> ADP + D-Glucuronate 1-phosphate (R01476, EC 2.7.1.43). Catalysed by glucuronokinase: 18783841.
Step 3: D-Glucuronate 1-phosphate <=> UDP-glucuronate. UTP + D-Glucuronate 1-phosphate <=> Diphosphate + UDP-glucuronate (R01381, EC 2.7.7.64). Catalysed by UDP-sugar pyrophosphorylase: 18790905.

Assimilatory sulfate reduction, plants, sulfate => H2S (module M00987, complete in this genome)
Step 1: Sulfate <=> Adenylyl sulfate. ATP + Sulfate <=> Diphosphate + Adenylyl sulfate (R00529, EC 2.7.7.4). Catalysed by 3'-phosphoadenosine 5'-phosphosulfate synthase: 18791765, 18791800.
